2702.474 (emmamglass/bacterialvaginosis_interactions): Drug metabolism - other enzymes
Organism: Gardnerella vaginalis
6 reactions and 6 genes.
The model file names no subsystems; reactions are grouped by the subsystem or pathway that their identifiers have in BiGG, VMH, KEGG or MetaCyc, so a group may be only a fragment of its pathway.
The model names genes by KEGG entries, such as psyt:DSAG12_03462. These are probably homologs, not this organism's own genes.

1. 5-fluorouridine:phosphate alpha-D-ribosyltransferase, EC 2.4.2.3
   Ribose 1-phosphate + 5-FU => 5-Fluorouridine + Phosphate  (cytosol)
   Genes: psyt:DSAG12_03462

2. 6-Methylthiopurine 5'-Monophosphate Ribonucleotide:Diphosphate Phospho-D-Ribosyltransferase, EC 2.4.2.8
   6-Methylmercaptopurine + PRPP <=> 6-Methylthioinosine-5'-monophosphate + PPi + H+  (cytosol)
   Genes: gva:HMPREF0424_1133

3. 6-Thioinosine 5'-Monophosphate:Diphosphate Phospho-D-Ribosyltransferase, EC 2.4.2.8
   Mercaptopurine + PRPP <=> 6-Thioinosine 5'-monophosphate + PPi + H+  (cytosol)
   Genes: gva:HMPREF0424_1133

4. 6-thioinosine 5'-monophosphate:NAD+ oxidoreductase, EC 1.1.1.205
   6-Thioinosine 5'-monophosphate + H2O + NAD <=> 6-Thioxanthine 5'-monophosphate + NADH + H+  (cytosol)
   Genes: gva:HMPREF0424_1082 or gva:HMPREF0424_0814 or bed:BTURN675_524

5. 6-Thioxanthine 5'-Monophosphate:L-Glutamine Amido-Ligase (Amp-Forming), EC 6.3.5.2
   H2O + ATP + L-Glutamine + 6-Thioxanthine 5'-monophosphate <=> 6-Thioguanosine monophosphate + PPi + AMP + L-Glutamate + 3 H+  (cytosol)
   Genes: gva:HMPREF0424_0626

6. 6-Thioguanosine Monophosphate:Diphosphate Phospho-D-Ribosyltransferase, EC 2.4.2.8
   Thioguanine + PRPP <=> 6-Thioguanosine monophosphate + PPi + H+  (cytosol)
   Genes: gva:HMPREF0424_1133